One subsystem of AGORA2 Salmonella enterica subsp enterica serovar Newport str CVM 19447, a genome-scale metabolic model of Salmonella enterica subsp enterica serovar Newport str CVM 19447, version 2.01: 9 reactions and 11 genes.

1. 4 hydroxybenzoate carboxy lyase phenol forming
   4-hydroxybenzoate + proton <=> Carbon dioxide + Phenol  (cytosol)
   Genes: SEEN447_RS38870

2. Aryl dialkyl phosphate hydrolase
   Aryl dialkyl phosphate + Water <=> Dialkyl phosphate + proton + Phenol  (cytosol)
   Genes: WP_001530701.1 or SEEN447_RS44405

3. 4-Nitrophenyl phosphate phosphohydrolase, EC 3.1.3.1, 3.1.3.2, 3.1.3.41
   4-nitrophenyl phosphate(2-) + Water => proton + hydrogenphosphate + 4-Hydroxynitrobenzene, p-Nitrophenol  (cytosol)
   Genes: WP_000217910.1 or WP_000985571.1 or WP_031606651.1

4. ATP:anthranilate N-adenylyltransferase
   anthranilate + ATP <=> N-Adenylylanthranilate + Diphosphate  (cytosol)
   Genes: SEEN447_RS24665

5. 4-aminobenzoate,NADPH:oxygen oxidoreductase (1-hydroxylating, decarboxylating)
   4-Aminobenzoate + 2 proton + Nicotinamide adenine dinucleotide phosphate - reduced + O2 => 4-Aminophenol + Carbon dioxide + Water + Nicotinamide adenine dinucleotide phosphate  (cytosol)
   Genes: SEEN447_RS36360

6. 4-aminobenzoate,NADH:oxygen oxidoreductase (1-hydroxylating, decarboxylating)
   4-Aminobenzoate + 2 proton + Nicotinamide adenine dinucleotide - reduced + O2 => 4-Aminophenol + Carbon dioxide + Water + Nicotinamide adenine dinucleotide  (cytosol)
   Genes: SEEN447_RS36360

7. Acylamide aminohydrolase, EC 3.5.1.4
   Benzamide + Water => benzoate + Ammonium  (cytosol)
   Genes: SEEN447_RS43800

8. Dihydrophloroglucinol hydrolase
   Dihydrophloroglucinol + Water <=> 3-Hydroxy-5-oxohexanoate + proton  (cytosol)
   Genes: SEEN447_RS35025

9. Mandelonitrile benzaldehyde-lyase
   Benzaldehyde cyanohydrin <=> Benzaldehyde + hydrogen cyanide  (cytosol)
   Genes: WP_001186140.1

Genes: SEEN447_RS38870, WP_000217910.1, WP_000985571.1, WP_031606651.1, SEEN447_RS24665, SEEN447_RS36360, WP_001530701.1, SEEN447_RS44405, SEEN447_RS43800, SEEN447_RS35025, WP_001186140.1

Subsystem: Aminobenzoate degradation